Carbon fixation pathways in prokaryotes in Saccharopolyspora erythraea (strain NRRL 23338)
Subsystem of Path2Models BMID000000140957, a genome-scale metabolic model of Saccharopolyspora erythraea (strain NRRL 23338). It holds 33 reactions and 125 genes.
The model assigns no subsystems; reactions are grouped by the KEGG pathway of their KEGG reaction, so a group may be only a fragment of its pathway. Arrows are two-way because the pipeline did not curate directions.

1. Succinate:CoA ligase (ADP-forming) (MNXR4958_i), EC 6.2.1.4, 6.2.1.5
   ADP + phosphate + succinyl-CoA(5-) ⇌ CoA + succinate(2-) + ATP  (intracellular)
   Genes: sucD [SACE_6668] or sucC [SACE_6669]

2. Succinate:(acceptor) oxidoreductase (MNXR55430_i), EC 1.3.5.1, 1.3.99.1
   H(+) + succinate(2-) + FAD ⇌ H(+) + FADH2 + fumarate(2-)  (intracellular)
   Genes: SACE_RS05710 [SACE_1170] or SACE_RS05715 [SACE_1171] or sdhC [SACE_6582] or SACE_RS31665 [SACE_6583] or sdhA [SACE_6584] or SACE_RS31675 [SACE_6585]

3. (S)-malate hydro-lyase (fumarate-forming) (MNXR2338_i), EC 4.2.1.2
   H2O + fumarate(2-) ⇌ (S)-malate  (intracellular)
   Genes: SACE_RS04545 [SACE_0930] or SACE_RS08765 [SACE_1784] or MetaCyc_GD36_200921_MONOMER or MetaCyc_GD36_201777_MONOMER

4. (S)-malate:NAD+ oxidoreductase (MNXR3464_i), EC 1.1.1.299, 1.1.1.37, 1.1.1.38
   H(+) + NADH(2-) + oxaloacetate ⇌ NAD(+) + (S)-malate  (intracellular)
   Genes: SACE_RS17815 [SACE_3674] or MetaCyc_GD36_203631_MONOMER

5. succinyl-CoA:malate CoA-transferase (MNXR14596_i), EC 2.8.3.-
   succinyl-CoA(5-) + (S)-malate ⇌ (S)-malyl-CoA + succinate(2-)  (intracellular)
   Genes: sucD [SACE_6668] or sucC [SACE_6669]

6. (S)-3-Hydroxybutanoyl-CoA:NAD+ oxidoreductase (MNXR2899_i), EC 1.1.1.157, 1.1.1.211, 1.1.1.35
   H(+) + NADH(2-) + acetoacetyl-CoA(4-) ⇌ (S)-3-hydroxybutanoyl-CoA(4-) + NAD(+)  (intracellular)
   Genes: SACE_RS24375 [SACE_5040] or SACE_RS30570 [SACE_6362] or SACE_RS09315 [SACE_1902] or SACE_RS19440 [SACE_4006]

7. (S)-3-Hydroxybutanoyl-CoA hydro-lyase (MNXR1863_i), EC 4.2.1.-, 4.2.1.116, 4.2.1.17, 4.2.1.55
   H2O + crotonoyl-CoA(4-) ⇌ (S)-3-hydroxybutanoyl-CoA(4-)  (intracellular)
   Genes: SACE_RS07140 [SACE_1458] or SACE_RS14960 [SACE_3084] or SACE_RS19355 [SACE_3989] or SACE_RS29795 [SACE_6207] or SACE_RS30570 [SACE_6362]

8. 5-methyltetrahydrofolate:NAD+ oxidoreductase (MNXR3644_i), EC 1.5.1.20
   H(+) + NADH(2-) + (6R)-5,10-methylenetetrahydrofolate ⇌ 5-methyltetrahydrofolate(2-) + NAD(+)  (intracellular)
   Genes: metF [SACE_1715] or SACE_RS18885 [SACE_3895] or SACE_RS26930 [SACE_5618] or MetaCyc_GD36_201710_MONOMER or MetaCyc_GD36_203849_MONOMER or MetaCyc_GD36_205493_MONOMER

9. isocitrate hydro-lyase (cis-aconitate-forming) (MNXR30609_i), EC 4.2.1.3
   H2O + cis-aconitate(3-) ⇌ isocitrate(3-)  (intracellular)
   Genes: SACE_RS18190 [SACE_3754] or acnA [SACE_3811] or acnA [SACE_4339]

10. Isocitrate:NADP+ oxidoreductase (decarboxylating) (MNXR31729_i), EC 1.1.1.42
   CO(2) + 2-oxoglutarate + NADPH ⇌ NADP(+) + isocitrate(3-)  (intracellular)
   Genes: SACE_RS31930 [SACE_6636]

11. 3-oxopropanoate:NADP+ oxidoreductase (CoA-malonylating) (MNXR8994_i), EC 1.2.1.-, 1.2.1.18, 1.2.1.75
   H(+) + malonyl-CoA(5-) + NADPH ⇌ CoA + 3-oxopropanoate + NADP(+)  (intracellular)
   Genes: SACE_RS07130 [SACE_1456] or SACE_RS22660 [SACE_4672] or SACE_RS25025 [SACE_5185]

12. 5,10-methylenetetrahydrofolate:NADP+ oxidoreductase (MNXR3642_i), EC 1.5.1.5
   (6R)-5,10-methylenetetrahydrofolate + NADP(+) ⇌ (6R)-5,10-methenyltetrahydrofolate + NADPH  (intracellular)
   Genes: SACE_RS21800 [SACE_4498] or SACE_RS32005 [SACE_6651] or MetaCyc_GD36_204450_MONOMER or MetaCyc_GD36_206515_MONOMER

13. 5,10-Methenyltetrahydrofolate 5-hydrolase (decyclizing) (MNXR3641_i), EC 3.5.4.9, 6.3.4.3
   H2O + (6R)-5,10-methenyltetrahydrofolate ⇌ H(+) + 10-formyltetrahydrofolate(2-)  (intracellular)
   Genes: SACE_RS21800 [SACE_4498] or SACE_RS32005 [SACE_6651] or MetaCyc_GD36_204449_MONOMER

14. Formate:tetrahydrofolate ligase (ADP-forming) (MNXR2319_i), EC 3.5.4.9, 6.3.4.3
   ATP + formate + (6S)-5,6,7,8-tetrahydrofolate ⇌ 10-formyltetrahydrofolate(2-) + ADP + phosphate  (intracellular)
   Genes: SACE_RS26935 [SACE_5619] or purH [SACE_6664] or purN [SACE_6665] or MetaCyc_GD36_205494_MONOMER

15. formate:NADP+ oxidoreductase (MNXR6148_i), EC 1.2.1.2, 1.2.1.43
   formate + NADP(+) ⇌ CO(2) + NADPH  (intracellular)
   Genes: fdhF [SACE_2432] or SACE_3561 or fdh [SACE_3562] or SACE_RS17290 [SACE_3563]

16. 2-oxoglutarate:ferredoxin oxidoreductase (decarboxylating) (MNXR3972_i), EC 1.2.7.3
   2 H(+) + CO(2) + 2 reduced ferredoxin + succinyl-CoA(5-) ⇌ CoA + 2 oxidized ferredoxin + 2-oxoglutarate  (intracellular)
   Genes: SACE_RS19035 [SACE_3926] or SACE_RS19040 [SACE_3927] or sucB [SACE_1638] or lpdA [SACE_1639] or lpdA [SACE_5677] or SACE_RS31390 [SACE_6526]

17. pyruvate:ferredoxin 2-oxidoreductase (CoA-acetylating) (MNXR56605_i), EC 1.2.7.-, 1.2.7.1
   H(+) + CO(2) + reduced ferredoxin + acetyl-CoA(4-) ⇌ CoA + oxidized ferredoxin + pyruvate  (intracellular)
   Genes: aceE [SACE_1532] or lpdA [SACE_1639] or SACE_RS11740 [SACE_2405] or SACE_RS11745 [SACE_2406] or pdhA [SACE_2407] or SACE_RS19165 [SACE_3952] or SACE_RS19170 [SACE_3953] or SACE_RS19175 [SACE_3954] or SACE_RS23055 [SACE_4754] or SACE_RS23060 [SACE_4755] or SACE_RS23065 [SACE_4756] or SACE_RS26540 [SACE_5542] or SACE_RS26545 [SACE_5543] or SACE_RS26550 [SACE_5544] or SACE_RS27205 [SACE_5674] or SACE_RS27210 [SACE_5675] or pdhA [SACE_5676] or lpdA [SACE_5677] or SACE_RS31390 [SACE_6526] or pdhA [SACE_7294] or SACE_RS35215 [SACE_7295] or SACE_RS35220 [SACE_7296]

18. Pyruvate:carbon-dioxide ligase (ADP-forming) (MNXR4112_i), EC 6.4.1.1
   pyruvate + ATP + bicarbonate ⇌ H(+) + oxaloacetate + ADP + phosphate  (intracellular)
   Genes: SACE_RS29355 [SACE_6118] or MetaCyc_GD36_205980_MONOMER

19. acetyl-CoA:oxaloacetate C-acetyltransferase [(pro-S)-carboxymethyl-forming, ADP-phosphorylating] (MNXR389_i), EC 2.3.3.8, 4.1.3.6
   CoA + citrate + ATP ⇌ acetyl-CoA(4-) + oxaloacetate + ADP + phosphate  (intracellular)
   Genes: SACE_0632 or SACE_0633 or SACE_RS03190 [SACE_0649] or SACE_RS05090 [SACE_1042] or SACE_RS11380 [SACE_2331] or SACE_RS21325 [SACE_4398] or SACE_RS22215 [SACE_4581]

20. Acetate:CoA ligase (AMP-forming) (MNXR453_i), EC 6.2.1.1
   diphosphate(3-) + AMP + acetyl-CoA(4-) ⇌ CoA + acetate + ATP  (intracellular)
   Genes: acs [SACE_0337] or acs [SACE_2375] or acsA [SACE_2408] or SACE_RS13830 [SACE_2851] or SACE_RS18920 [SACE_3902] or acs [SACE_4729] or MetaCyc_GD36_200337_MONOMER or MetaCyc_GD36_202357_MONOMER or MetaCyc_GD36_202388_MONOMER or MetaCyc_GD36_202812_MONOMER or MetaCyc_GD36_203091_MONOMER or MetaCyc_GD36_203856_MONOMER or MetaCyc_GD36_204680_MONOMER

21. ATP:acetate phosphotransferase (MNXR390_i), EC 2.7.2.1, 2.7.2.15
   acetyl phosphate(2-) + ADP ⇌ acetate + ATP  (intracellular)
   Genes: SACE_RS09415 [SACE_1922] or MetaCyc_GD36_201910_MONOMER

22. Acetyl-CoA:acetyl-CoA C-acetyltransferase (MNXR341_i), EC 2.3.1.16, 2.3.1.9
   CoA + acetoacetyl-CoA(4-) ⇌ 2 acetyl-CoA(4-)  (intracellular)
   Genes: SACE_RS04380 [SACE_0897] or SACE_RS05810 [SACE_1192] or SACE_RS13285 [SACE_2736] or SACE_RS19465 [SACE_4011] or SACE_RS29945 [SACE_6236] or SACE_RS30575 [SACE_6363] or SACE_RS35260 [SACE_7304]

23. Acetyl-CoA:carbon-dioxide ligase (ADP-forming) (MNXR358_i), EC 6.4.1.2
   H(+) + malonyl-CoA(5-) + ADP + phosphate ⇌ acetyl-CoA(4-) + ATP + bicarbonate  (intracellular)
   Genes: SACE_RS00125 [SACE_0026] or SACE_RS00130 [SACE_0027] or accC [SACE_0028] or SACE_RS18695 [SACE_3856] or SACE_RS16490 [SACE_3400] or SACE_RS31315 [SACE_6509] or SACE_RS33955 [SACE_7038]

24. Propanoyl-CoA:carbon-dioxide ligase (ADP-forming) (MNXR4384_i), EC 6.4.1.3
   H(+) + (S)-methylmalonyl-CoA(5-) + ADP + phosphate ⇌ ATP + bicarbonate + propionyl-CoA(4-)  (intracellular)
   Genes: SACE_RS15710 [SACE_3242] or SACE_RS16480 [SACE_3398]

25. acetyl-CoA:phosphate acetyltransferase (MNXR4502_i), EC 2.3.1.8
   CoA + acetyl phosphate(2-) ⇌ acetyl-CoA(4-) + phosphate  (intracellular)

26. (3S)-citryl-CoA oxaloacetate-lyase (acetyl-CoA-forming) (MNXR7118_i), EC 4.1.3.34
   acetyl-CoA(4-) + oxaloacetate ⇌ (3S)-citryl-CoA(6-)  (intracellular)
   Genes: MetaCyc_GD36_204350_MONOMER

27. phosphate:oxaloacetate carboxy-lyase (adding phosphate;phosphoenolpyruvate-forming) (MNXR4381_i), EC 4.1.1.31
   H(+) + oxaloacetate + phosphate ⇌ CO(2) + H2O + phosphoenolpyruvate  (intracellular)
   Genes: SACE_RS35115 [SACE_7274]

28. ATP:pyruvate,water phosphotransferase (MNXR4414_i), EC 2.7.9.2
   H2O + pyruvate + ATP ⇌ 2 H(+) + AMP + phosphoenolpyruvate + phosphate  (intracellular)
   Genes: SACE_RS01905 [SACE_0388] or ppsA [SACE_2459] or SACE_RS12130 [SACE_2483] or SACE_RS35350 [SACE_7324] or pyk [SACE_5720] or MetaCyc_GD36_200388_MONOMER or MetaCyc_GD36_202439_MONOMER or MetaCyc_GD36_202461_MONOMER or MetaCyc_GD36_207180_MONOMER

29. citrate hydro-lyase (cis-aconitate-forming) (MNXR443_i), EC 4.2.1.3, 4.2.1.4
   H2O + cis-aconitate(3-) ⇌ citrate  (intracellular)
   Genes: SACE_RS18190 [SACE_3754] or acnA [SACE_3811] or acnA [SACE_4339] or MetaCyc_GD36_203708_MONOMER or MetaCyc_GD36_203765_MONOMER or MetaCyc_GD36_204291_MONOMER

30. (R)-Methylmalonyl-CoA CoA-carbonylmutase (MNXR3604_i), EC 5.4.99.2
   succinyl-CoA(5-) ⇌ (R)-methylmalonyl-CoA(5-)  (intracellular)
   Genes: SACE_RS27025 [SACE_5638] or scpA [SACE_5639]

31. Methylmalonyl-CoA epimerase (MNXR3601_i), EC 5.1.99.1
   (R)-methylmalonyl-CoA(5-) ⇌ (S)-methylmalonyl-CoA(5-)  (intracellular)
   Genes: mce [SACE_6238]

32. 3-Hydroxypropionyl-CoA hydro-lyase (MNXR4458_i), EC 4.2.1.116, 4.2.1.17
   H2O + acryloyl-CoA(4-) ⇌ 3-hydroxypropanoyl-CoA(4-)  (intracellular)
   Genes: SACE_RS07140 [SACE_1458] or SACE_RS14960 [SACE_3084] or SACE_RS19355 [SACE_3989] or SACE_RS29795 [SACE_6207] or SACE_RS30570 [SACE_6362]

33. (3S)-citramalyl-CoA hydro-lyase (mesaconyl-C4-CoA-forming) (MNXR61082_i)
   (3S)-citramalyl-CoA(5-) ⇌ mesaconyl-C4-CoA + H2O  (intracellular)
   Genes: SACE_RS22220 [SACE_4582]